Others in Escherichia coli P0298942 7
Subsystem of AGORA2 Escherichia coli P0298942 7, a genome-scale metabolic model of Escherichia coli P0298942 7, version 2.01. It holds 4 reactions and 4 genes.

reaction | equation | compartment | EC | gene rule | PMID
Carnityl-CoA dehydratse | L-Carnitinyl-CoA ⇌ crotonobetainyl-CoA + H2O | cytosol | 4.2.1.149 | ECP02989427_RS00115 | -
2,3-dihydroxybenzoate adenylate synthase | 2,3-Dihydroxybenzoate + ATP + H+ → (2,3-Dihydroxybenzoyl)adenylate + Diphosphate | cytosol | 2.7.7.58 | ECP02989427_RS03035 | -
NADPH protein-disulfide oxidoreductase | NADP+ + Protein dithiol ⇌ H+ + NADPH + Protein disulfide | cytosol | - | ECP02989427_RS22215 | -
Peptide-methionine thioredoxin-disulfide S-oxidoreductase | H2O + Peptide-L-methionine + Oxidized thioredoxin ⇌ Peptide-L-methionine (R)-S-oxide + Reduced thioredoxin | cytosol | - | ECP02989427_RS09635 | -

Genes: ECP02989427_RS00115, ECP02989427_RS03035, ECP02989427_RS22215, ECP02989427_RS09635